One subsystem of AGORA2 Campylobacter coli LMG 23336, a genome-scale metabolic model of Campylobacter coli LMG 23336, version 2.01: 3 reactions and 2 genes.

reaction | equation | compartment | EC | gene rule | PMID
alpha,beta-Dihydroxyethyl-TPP:formaldehyde glycolaldehydetransferase | alpha,beta-Dihydroxyethyl-ThDP + formaldehyde ⇌ glycerone + H+ + Thiamine diphosphate | cytosol | - | WP_002829768.1 | -
D-Xylulose-5-phosphate:formaldehyde glycolaldehydetransferase | formaldehyde + D-xylulose 5-phosphate(2-) ⇌ glycerone + Glyceraldehyde 3-phosphate | cytosol | - | WP_002829768.1 | -
5,10-Methylenetetrahydromethanopterin: NADP+ Oxidoreductase | 5,10-Methylenetetrahydromethanopterin + NADP+ ⇌ 5,10-Methenyl-5,6,7,8-tetrahydromethanopterin + NADPH | cytosol | - | FOC43_RS00105 | -

Subsystem: Methane metabolism